# Cardiolipin Biosynthesis CL(11:0/18:0/i-20:0/i-22:0) (SMP0259630)

Organism: Mus musculus
Category: Metabolite Pathway / Metabolic

## Reactions among these elements
1. Dihydroxyacetone phosphate + NADH => Glycerol 3-phosphate + NAD; enzyme: Glycerol-3-phosphate dehydrogenase [NAD(+)], cytoplasmic (Gpd1)

## Proteins
Glycerol-3-phosphate dehydrogenase [NAD(+)], cytoplasmic (Gpd1, P13707); Glycerol-3-phosphate dehydrogenase [NAD(+)], cytoplasmic (Gpd1, Q5DTS5); 1-Acyl-sn-glycerol-3-phosphate acyltransferase epsilon (Agpat5, Q9D1E8); 1-acyl-sn-glycerol-3-phosphate acyltransferase epsilon (Agpat5, Q8CGN6); Phosphatidate cytidylyltransferase 2 (Cds2, Q99L43); Phosphatidate cytidylyltransferase 2 (Cds2, Q6NSU1); CDP-diacylglycerol--glycerol-3-phosphate 3-phosphatidyltransferase, mitochondrial (Pgs1, Q8BHF7); CDP-diacylglycerol--glycerol-3-phosphate 3-phosphatidyltransferase, mitochondrial (Pgs1, Q8R4R7); Phosphatidylglycerophosphatase and protein-tyrosine phosphatase 1 (Ptpmt1, Q66GT5); Phosphatidylglycerophosphatase and protein-tyrosine phosphatase 1 (Ptpmt1, Q9D622); Glycerol-3-phosphate acyltransferase; Cardiolipin synthase

## Genes in the diagram
Gpam, Crls1

## Metabolites
CDP-DG(i-20:0/i-22:0); Coenzyme A; Cytidine monophosphate; Cytidine triphosphate; Dihydroxyacetone phosphate; Glycerol 3-phosphate; Hydrogen Ion; NAD; NADH; PG(16:0/16:0); Phosphate; Pyrophosphate; Stearoyl-CoA; Undecanoyl-CoA; Water

## Summary
Cardiolipin (CL) is an important component of the inner mitochondrial membrane where it constitutes about 20% of the total lipid composition. It is essential for the optimal function of numerous enzymes that are involved in mitochondrial energy metabolism (Wikipedia). Cardiolipin biosynthesis occurs mainly in the mitochondria, but there also exists an alternative synthesis route for CDP-diacylglycerol that takes place in the endoplasmic reticulum. This second route may supplement this pathway. All membrane-localized enzymes are coloured dark green in the image. First, dihydroxyacetone phosphate (or glycerone phosphate) from glycolysis is used by the cytosolic enzyme glycerol-3-phosphate dehydrogenase [NAD(+)] to synthesize sn-glycerol 3-phosphate. Second, the mitochondrial outer membrane enzyme glycerol-3-phosphate acyltransferase esterifies an acyl-group to the sn-1 position of sn-glycerol 3-phosphate to form 1-acyl-sn-glycerol 3-phosphate (lysophosphatidic acid or LPA). Third, the enzyme 1-acyl-sn-glycerol-3-phosphate acyltransferase converts LPA into phosphatidic acid (PA or 1,2-diacyl-sn-glycerol 3-phosphate) by esterifying an acyl-group to the sn-2 position of the glycerol backbone. PA is then transferred to the inner mitochondrial membrane to continue cardiolipin synthesis. Fourth, magnesium-dependent phosphatidate cytidylyltransferase catalyzes the conversion of PA into CDP-diacylglycerol. Fifth, CDP-diacylglycerol--glycerol-3-phosphate 3-phosphatidyltransferase synthesizes phosphatidylglycerophosphate (PGP). Sixth, phosphatidylglycerophosphatase and protein-tyrosine phosphatase dephosphorylates PGP to form phosphatidylglycerol (PG). Last, cardiolipin synthase catalyzes the synthesis of cardiolipin by transferring a phosphatidyl group from a second CDP-diacylglycerol to PG. It requires a divalent metal cation cofactor.

## References
PMID 3027100, PMID 3755721, PMID 3015943, PMID 1721057, PMID 16682971, PMID 16141072